Organism: Homo sapiens
Category: Metabolic

## Steps
1. NADH + Dihydroxyacetone phosphate + Hydrogen Ion => NAD + Glycerol 3-phosphate; catalyst: Glycerol-3-phosphate dehydrogenase [NAD(+)], cytoplasmic (GPD1)
2. Isoeicosanoyl-CoA + Glycerol 3-phosphate => Coenzyme A + LPA(i-20:0/0:0); catalyst: Glycerol-3-phosphate acyltransferase 1, mitochondrial (GPAM)
3. LPA(i-20:0/0:0) + Isotridecanoyl-CoA => Coenzyme A + PA(i-20:0/i-13:0); catalyst: 1-acyl-sn-glycerol-3-phosphate acyltransferase alpha (AGPAT1)
4. PA(i-20:0/i-13:0) + Water => DG(i-20:0/i-13:0/0:0) + Phosphate; catalyst: Phosphatidate phosphatase LPIN1 (LPIN1)
5. Heptadecanoyl-CoA + DG(i-20:0/i-13:0/0:0) => Coenzyme A + TG(i-20:0/i-13:0/17:0); catalyst: Diacylglycerol O-acyltransferase 1 (DGAT1)

## Linked pathways
Glycolysis via Dihydroxyacetone phosphate

## Proteins
Glycerol-3-phosphate acyltransferase 1, mitochondrial (GPAM, Q9HCL2); Glycerol-3-phosphate dehydrogenase [NAD(+)], cytoplasmic (GPD1, P21695); 1-acyl-sn-glycerol-3-phosphate acyltransferase alpha (AGPAT1, Q99943); Diacylglycerol O-acyltransferase 1 (DGAT1, O75907); Phosphatidate phosphatase LPIN1 (LPIN1, Q14693)

## Metabolites
Coenzyme A; DG(i-20:0/i-13:0/0:0); Dihydroxyacetone phosphate; Glycerol 3-phosphate; Heptadecanoyl-CoA; Hydrogen Ion; Isoeicosanoyl-CoA; Isotridecanoyl-CoA; LPA(i-20:0/0:0); NAD; NADH; PA(i-20:0/i-13:0); Phosphate; TG(i-20:0/i-13:0/17:0); Water

## Summary
A triglyceride (TG, triacylglycerol, TAG, or triacylglyceride) is an ester derived from glycerol and three fatty acids. Triglycerides are the main constituents of body fat in humans and other animals, as well as vegetable fat. They are also present in the blood to enable the bidirectional transference of adipose fat and blood glucose from the liver, and are a major component of human skin oils. (Wikipedia) De novo biosynthesis of triglycerides is also known as the phosphatidic acid pathway, and it is mainly associated with the liver and adipose tissue. All membrane-localized enzymes are coloured dark green in the image. First, dihydroxyacetone phosphate (or glycerone phosphate) from glycolysis is used by the cytosolic enzyme glycerol-3-phosphate dehydrogenase [NAD(+)] to synthesize sn-glycerol 3-phosphate. Second, the mitochondrial outer membrane enzyme glycerol-3-phosphate acyltransferase esterifies an acyl-group to the sn-1 position of sn-glycerol 3-phosphate to form 1-acyl-sn-glycerol 3-phosphate (lysophosphatidic acid or LPA). The next three steps are localized to the endoplasmic reticulum membrane. The enzyme 1-acyl-sn-glycerol-3-phosphate acyltransferase converts LPA into phosphatidic acid (1,2-diacyl-sn-glycerol 3-phosphate) by esterifying an acyl-group to the sn-2 position of the glycerol backbone. Next, magnesium-dependent phosphatidate phosphatase catalyzes the conversion of phosphatidic acid into diacylglycerol. Last, the enzyme diacylglycerol O-acyltransferase synthesizes triacylglycerol from diacylglycerol and a fatty acyl-CoA.

## References
PMID 18238778, PMID 21873652, PMID 16214399, PMID 8944226, PMID 24549054, PMID 7772607, PMID 14702039, PMID 17974005

Pathway: De Novo Triacylglycerol Biosynthesis TG(i-20:0/i-13:0/17:0) (SMP0040394, PW041298)